One subsystem of KBase model GCF_000015405.1, a genome-scale metabolic model of Mycobacterium sp. KMS: 10 reactions and 8 genes.
The model file names no subsystems; reactions are grouped by the subsystem or pathway that their identifiers have in BiGG, VMH, KEGG or MetaCyc, so a group may be only a fragment of its pathway.

1. Succinate:CoA ligase (ADP-forming), EC 6.2.1.5
   ATP + CoA + Succinate ⇌ ADP + Phosphate + Succinyl-CoA  (cytosol)
   Genes: MKMS_RS22010 and MKMS_RS22005

2. succinyl-CoA:enzyme N6-(dihydrolipoyl)lysine S-succinyltransferase, EC 2.3.1.61
   Succinyl-CoA + Dihydrolipoamide ⇌ CoA + S-Succinyldihydrolipoamide  (cytosol)
   Genes: MKMS_RS20210

3. 3-Carboxy-1-hydroxypropyl-ThPP:lipoamde, EC 1.2.4.2
   Lipoamide + 3-Carboxy-1-hydroxypropyl-ThPP ⇌ TPP + S-Succinyldihydrolipoamide  (cytosol)
   Genes: MKMS_RS20210

4. 2-Oxoglutarate:Thiamin diphosphate 2-oxidoreductase(decarboxylating, EC 1.2.4.2
   2-Oxoglutarate + TPP + H+ → CO2 + 3-Carboxy-1-hydroxypropyl-ThPP  (cytosol)
   Genes: MKMS_RS20210

5. (S)-malate hydro-lyase (fumarate-forming), EC 4.2.1.2
   L-Malate ⇌ H2O + Fumarate  (cytosol)
   Genes: MKMS_RS20925

6. Isocitrate:NADP+ oxidoreductase (decarboxylating), EC 1.1.1.42
   NADP + Isocitrate ⇌ NADPH + H+ + Oxalosuccinate  (cytosol)
   Genes: MKMS_RS06090

7. oxalosuccinate carboxy-lyase (2-oxoglutarate-forming), EC 1.1.1.42, 4.1.1.-
   H+ + Oxalosuccinate → CO2 + 2-Oxoglutarate  (cytosol)
   Genes: MKMS_RS06090

8. isocitrate hydro-lyase (cis-aconitate-forming), EC 4.2.1.3
   Isocitrate ⇌ H2O + cis-Aconitate  (cytosol)
   Genes: MKMS_RS12405

9. citrate hydro-lyase (cis-aconitate-forming), EC 4.2.1.3, 4.2.1.4
   Citrate ⇌ H2O + cis-Aconitate  (cytosol)
   Genes: MKMS_RS12405

10. acetyl-CoA:oxaloacetate C-acetyltransferase (thioester-hydrolysing), EC 2.3.3.1, 2.3.3.16, 2.3.3.3
   H2O + Acetyl-CoA + Oxaloacetate → CoA + H+ + Citrate  (cytosol)
   Genes: MKMS_RS22690 and MKMS_RS22675

Subsystem: Citrate cycle (TCA cycle)